A KEGG organism pathway
Organism: Alteromonas sp. 76-1 (Prokaryotes > Bacteria > other Gammaproteobacteria > Alteromonas)
Projected from a reference pathway through KEGG orthologs, so not all of it need apply to this organism.
Only part of this genome's gene assignments is listed here.

## Reactions
* 3-Hydroxy-3-(4-methylpent-3-en-1-yl)glutaryl-CoA => 7-Methyl-3-oxo-6-octenoyl-CoA. 3-Hydroxy-3-(4-methylpent-3-en-1-yl)glutaryl-CoA <=> 7-Methyl-3-oxo-6-octenoyl-CoA + Acetate (R08090, EC 4.1.3.4). Catalysed by hydroxymethylglutaryl-CoA lyase: ALT761_01592.

The pathway described above: Pinene, camphor and geraniol degradation - Alteromonas sp. 76-1
KEGG pathway alte00907
Class: Metabolism > Metabolism of terpenoids and polyketides
